# Cardiolipin Biosynthesis CL(i-12:0/18:2(9Z,11Z)/19:0/22:0) (SMP0702330)

Organism: Rattus norvegicus
Category: Metabolite Pathway / Metabolic
Propagated by homology from SMP0242085

## Description
Cardiolipin (CL) is an important component of the inner mitochondrial membrane where it constitutes about 20% of the total lipid composition. It is essential for the optimal function of numerous enzymes that are involved in mitochondrial energy metabolism (Wikipedia). Cardiolipin biosynthesis occurs mainly in the mitochondria, but there also exists an alternative synthesis route for CDP-diacylglycerol that takes place in the endoplasmic reticulum. This second route may supplement this pathway. All membrane-localized enzymes are coloured dark green in the image. First, dihydroxyacetone phosphate (or glycerone phosphate) from glycolysis is used by the cytosolic enzyme glycerol-3-phosphate dehydrogenase [NAD(+)] to synthesize sn-glycerol 3-phosphate. Second, the mitochondrial outer membrane enzyme glycerol-3-phosphate acyltransferase esterifies an acyl-group to the sn-1 position of sn-glycerol 3-phosphate to form 1-acyl-sn-glycerol 3-phosphate (lysophosphatidic acid or LPA). Third, the enzyme 1-acyl-sn-glycerol-3-phosphate acyltransferase converts LPA into phosphatidic acid (PA or 1,2-diacyl-sn-glycerol 3-phosphate) by esterifying an acyl-group to the sn-2 position of the glycerol backbone. PA is then transferred to the inner mitochondrial membrane to continue cardiolipin synthesis. Fourth, magnesium-dependent phosphatidate cytidylyltransferase catalyzes the conversion of PA into CDP-diacylglycerol. Fifth, CDP-diacylglycerol--glycerol-3-phosphate 3-phosphatidyltransferase synthesizes phosphatidylglycerophosphate (PGP). Sixth, phosphatidylglycerophosphatase and protein-tyrosine phosphatase dephosphorylates PGP to form phosphatidylglycerol (PG). Last, cardiolipin synthase catalyzes the synthesis of cardiolipin by transferring a phosphatidyl group from a second CDP-diacylglycerol to PG. It requires a divalent metal cation cofactor.

## References
PMID 15057822, PMID 22673903, PMID 15489334, PMID 15632090